L_lactis_3A (DriesClose/Validation-PaRMMoSaHN): S-adenosyl-L-methionine salvage I
Organism: an organism or community that the file does not name
10 reactions and 4 genes.

reaction | equation | compartment | EC | gene rule | PMID
S-Adenosyl-L-homocysteine homocysteinylribohydrolase | H2O + S-Adenosyl-homocysteine <-> Adenine + S-Ribosylhomocysteine | cytosol | 3.2.2.9 | EABAIN_10520 | -
Methylthioadenosine methylthioribohydrolase | H2O + 5-Methylthioadenosine <-> Adenine + 5-Methylthio-D-ribose | cytosol | 3.2.2.9, 3.2.2.16 | EABAIN_10520 | -
5'-deoxyadenosine nuclosidase | H2O + 5'-Deoxyadenosine <-> Adenine + 5'-deoxyribose | cytosol | 3.2.2.9 | EABAIN_10520 | -
5'-deoxyadenosine nuclosidase | H2O + 5'-Deoxyadenosine <-> Adenine + 5-Deoxy-D-ribose | cytosol | 3.2.2.9 | EABAIN_10520 | -
S-(5-deoxy-D-ribos-5-yl)-L-homocysteine homocysteine-lyase | H2O + S-Ribosylhomocysteine <-> Homocysteine + D-Ribose | cytosol | 4.4.1.21, 3.13.1.2 | EABAIN_01530 | -
5-Methyltetrahydropteroyltri-L-glutamate:L-homocysteine S-methyltransferase | Homocysteine + 5-Methyltetrahydropteroyltri-L-glutamate -> L-Methionine + Tetrahydropteroyltri-L-glutamate | cytosol | 2.1.1.14 | EABAIN_06750 | -
ATP:L-methionine S-adenosyltransferase | H2O + ATP + L-Methionine -> PPi + Phosphate + H+ + S-Adenosyl-L-methionine | cytosol | 2.5.1.6, 2.4.2.13 | EABAIN_10630 | -
5-methyltetrahydropteroyltri-L-glutamate:L-selenohomocysteine Se-methyltransferase | 5-Methyltetrahydropteroyltri-L-glutamate + Selenohomocysteine <-> Tetrahydropteroyltri-L-glutamate + Selenomethionine | cytosol | 2.1.1.14 | EABAIN_06750 | -
ATP:L-selenomethione S-adenosyltransferase | H2O + ATP + Selenomethionine -> PPi + Phosphate + H+ + Se-Adenosylselenomethionine | cytosol | 2.5.1.6, 2.4.2.13 | EABAIN_10630 | -
S-ribosylhomocysteine lyase | S-Ribosylhomocysteine <-> Homocysteine + 4-5-dihydroxy-2-3-pentanedione | cytosol | 4.4.1.21, 3.13.1.2 | EABAIN_01530 | -

Genes: EABAIN_10630, EABAIN_10520, EABAIN_01530, EABAIN_06750